Cardiolipin Biosynthesis CL(16:0/18:0/16:1(9Z)/18:1(9Z)) (PW239780)

Organism: Homo sapiens
Category: Metabolic

Summary:
Cardiolipin (CL) is an important component of the inner mitochondrial membrane where it constitutes about 20% of the total lipid composition. It is essential for the optimal function of numerous enzymes that are involved in mitochondrial energy metabolism (Wikipedia). Cardiolipin biosynthesis occurs mainly in the mitochondria, but there also exists an alternative synthesis route for CDP-diacylglycerol that takes place in the endoplasmic reticulum. This second route may supplement this pathway. All membrane-localized enzymes are coloured dark green in the image. First, dihydroxyacetone phosphate (or glycerone phosphate) from glycolysis is used by the cytosolic enzyme glycerol-3-phosphate dehydrogenase [NAD(+)] to synthesize sn-glycerol 3-phosphate. Second, the mitochondrial outer membrane enzyme glycerol-3-phosphate acyltransferase esterifies an acyl-group to the sn-1 position of sn-glycerol 3-phosphate to form 1-acyl-sn-glycerol 3-phosphate (lysophosphatidic acid or LPA). Third, the enzyme 1-acyl-sn-glycerol-3-phosphate acyltransferase converts LPA into phosphatidic acid (PA or 1,2-diacyl-sn-glycerol 3-phosphate) by esterifying an acyl-group to the sn-2 position of the glycerol backbone. PA is then transferred to the inner mitochondrial membrane to continue cardiolipin synthesis. Fourth, magnesium-dependent phosphatidate cytidylyltransferase catalyzes the conversion of PA into CDP-diacylglycerol. Fifth, CDP-diacylglycerol--glycerol-3-phosphate 3-phosphatidyltransferase synthesizes phosphatidylglycerophosphate (PGP). Sixth, phosphatidylglycerophosphatase and protein-tyrosine phosphatase dephosphorylates PGP to form phosphatidylglycerol (PG). Last, cardiolipin synthase catalyzes the synthesis of cardiolipin by transferring a phosphatidyl group from a second CDP-diacylglycerol to PG. It requires a divalent metal cation cofactor.

Reactions among these elements:
1. Dihydroxyacetone phosphate + NADH => Glycerol 3-phosphate + NAD; catalysed by Glycerol-3-phosphate dehydrogenase [NAD(+)], cytoplasmic (GPD1)
2. LysoPA(16:0/0:0) + Stearoyl-CoA => PA(16:0/18:0) + Coenzyme A; catalysed by 1-Acyl-sn-glycerol-3-phosphate acyltransferase epsilon (AGPAT5)
3. Cytidine triphosphate + PA(16:0/18:0) => Pyrophosphate + CDP-DG(16:0/18:0); catalysed by Phosphatidate cytidylyltransferase 2 (CDS2)
4. CDP-DG(16:0/18:0) + Glycerol 3-phosphate => PGP(16:0/18:0) + Cytidine monophosphate; catalysed by CDP-diacylglycerol--glycerol-3-phosphate 3-phosphatidyltransferase, mitochondrial (PGS1)

Proteins:
Glycerol-3-phosphate dehydrogenase [NAD(+)], cytoplasmic (GPD1, P21695); 1-Acyl-sn-glycerol-3-phosphate acyltransferase epsilon (AGPAT5, Q9NUQ2); Phosphatidate cytidylyltransferase 2 (CDS2, O95674); CDP-diacylglycerol--glycerol-3-phosphate 3-phosphatidyltransferase, mitochondrial (PGS1, Q32NB8); Phosphatidylglycerophosphatase and protein-tyrosine phosphatase 1 (PTPMT1, Q8WUK0); Cardiolipin synthase (CRLS1, Q9UJA2); Glycerol-3-phosphate acyltransferase

Genes in the diagram:
GPAM

Metabolites:
CDP-DG(16:0/18:0); CDP-DG(16:1(9Z)/18:1(9Z)); Coenzyme A; Cytidine monophosphate; Cytidine triphosphate; Dihydroxyacetone phosphate; Glycerol 3-phosphate; Hydrogen Ion; LysoPA(16:0/0:0); NAD; NADH; PA(16:0/18:0); PG(16:0/16:0); PGP(16:0/18:0); Phosphate; Pyrophosphate; Stearoyl-CoA; Water

References:
PMID 16678169, PMID 21173190, PMID 22409430, PMID 16460752